blankName (saracardoso/Metabolic_Models): Arachidonic acid metabolism
Organism: Homo sapiens
118 reactions and 107 genes.

reaction | equation | compartment | EC | gene rule | PMID
MAR00931 | arachidonate + H+ + NADPH + O2 -> 7-HETE + H2O + NADP+ | cytosol | 1.14.14.1 | CYP3A43 or CYP2D6 or CYP3A5 or CYP2C18 or CYP2E1 or CYP2J2 or CYP19A1 or CYP1B1 or CYP2C9 or CYP2C8 or CYP1A1 or CYP1A2 or CYP4B1 or CYP2U1 or CYP3A4 or CYP3A7 or CYP2C19 or CYP2S1 or CYP4F11 or CYP4Z1 or CYP4F12 or CYP4X1 or CYP4F8 or CYP2B6 or CYP2F1 or CYP2A13 or CYP2A7 or CYP2A6 or CYP3A7-CYP3A51P | -
MAR00932 | arachidonate + H+ + NADPH + O2 -> 8-HETE + H2O + NADP+ | cytosol | 1.14.14.1 | CYP3A43 or CYP2D6 or CYP3A5 or CYP2C18 or CYP2E1 or CYP2J2 or CYP19A1 or CYP1B1 or CYP2C9 or CYP2C8 or CYP1A1 or CYP1A2 or CYP4B1 or CYP2U1 or CYP3A4 or CYP3A7 or CYP2C19 or CYP2S1 or CYP4F11 or CYP4Z1 or CYP4F12 or CYP4X1 or CYP4F8 or CYP2B6 or CYP2F1 or CYP2A13 or CYP2A7 or CYP2A6 or CYP3A7-CYP3A51P | -
MAR00933 | arachidonate + H+ + NADPH + O2 -> 9-HETE + H2O + NADP+ | cytosol | 1.14.14.1 | CYP3A43 or CYP2D6 or CYP3A5 or CYP2C18 or CYP2E1 or CYP2J2 or CYP19A1 or CYP1B1 or CYP2C9 or CYP2C8 or CYP1A1 or CYP1A2 or CYP4B1 or CYP2U1 or CYP3A4 or CYP3A7 or CYP2C19 or CYP2S1 or CYP4F11 or CYP4Z1 or CYP4F12 or CYP4X1 or CYP4F8 or CYP2B6 or CYP2F1 or CYP2A13 or CYP2A7 or CYP2A6 or CYP3A7-CYP3A51P | -
MAR00934 | arachidonate + H+ + NADPH + O2 -> 10-HETE + H2O + NADP+ | cytosol | 1.14.14.1 | CYP3A43 or CYP2D6 or CYP3A5 or CYP2C18 or CYP2E1 or CYP2J2 or CYP19A1 or CYP1B1 or CYP2C9 or CYP2C8 or CYP1A1 or CYP1A2 or CYP4B1 or CYP2U1 or CYP3A4 or CYP3A7 or CYP2C19 or CYP2S1 or CYP4F11 or CYP4Z1 or CYP4F12 or CYP4X1 or CYP4F8 or CYP2B6 or CYP2F1 or CYP2A13 or CYP2A7 or CYP2A6 or CYP3A7-CYP3A51P | - Closed in the default model.
MAR00935 | arachidonate + H+ + NADPH + O2 -> 11-HETE + H2O + NADP+ | cytosol | 1.14.14.1 | CYP3A43 or CYP2D6 or CYP3A5 or CYP2C18 or CYP2E1 or CYP2J2 or CYP19A1 or CYP1B1 or CYP2C9 or CYP2C8 or CYP1A1 or CYP1A2 or CYP4B1 or CYP2U1 or CYP3A4 or CYP3A7 or CYP2C19 or CYP2S1 or CYP4F11 or CYP4Z1 or CYP4F12 or CYP4X1 or CYP4F8 or CYP2B6 or CYP2F1 or CYP2A13 or CYP2A7 or CYP2A6 or CYP3A7-CYP3A51P | -
MAR00936 | arachidonate + H+ + NADPH + O2 -> 13-HETE + H2O + NADP+ | cytosol | 1.14.14.1 | CYP3A43 or CYP2D6 or CYP3A5 or CYP2C18 or CYP2E1 or CYP2J2 or CYP19A1 or CYP1B1 or CYP2C9 or CYP2C8 or CYP1A1 or CYP1A2 or CYP4B1 or CYP2U1 or CYP3A4 or CYP3A7 or CYP2C19 or CYP2S1 or CYP4F11 or CYP4Z1 or CYP4F12 or CYP4X1 or CYP4F8 or CYP2B6 or CYP2F1 or CYP2A13 or CYP2A7 or CYP2A6 or CYP3A7-CYP3A51P | -
MAR00937 | arachidonate + H+ + NADPH + O2 -> 16(R)-HETE + H2O + NADP+ | cytosol | 1.14.14.1 | CYP3A43 or CYP2D6 or CYP3A5 or CYP2C18 or CYP2E1 or CYP2J2 or CYP19A1 or CYP1B1 or CYP2C9 or CYP2C8 or CYP1A1 or CYP1A2 or CYP4B1 or CYP2U1 or CYP3A4 or CYP3A7 or CYP2C19 or CYP2S1 or CYP4F11 or CYP4Z1 or CYP4F12 or CYP4X1 or CYP4F8 or CYP2B6 or CYP2F1 or CYP2A13 or CYP2A7 or CYP2A6 | -
MAR00938 | arachidonate + H+ + NADPH + O2 -> 17-HETE + H2O + NADP+ | cytosol | 1.14.14.1 | CYP3A43 or CYP2D6 or CYP3A5 or CYP2C18 or CYP2E1 or CYP2J2 or CYP19A1 or CYP1B1 or CYP2C9 or CYP2C8 or CYP1A1 or CYP1A2 or CYP4B1 or CYP2U1 or CYP3A4 or CYP3A7 or CYP2C19 or CYP2S1 or CYP4F11 or CYP4Z1 or CYP4F12 or CYP4X1 or CYP4F8 or CYP2B6 or CYP2F1 or CYP2A13 or CYP2A7 or CYP2A6 or CYP3A7-CYP3A51P | -
MAR00939 | arachidonate + H+ + NADPH + O2 -> 18-HETE + H2O + NADP+ | cytosol | 1.14.14.1 | CYP3A43 or CYP2D6 or CYP3A5 or CYP2C18 or CYP2E1 or CYP2J2 or CYP19A1 or CYP1B1 or CYP2C9 or CYP2C8 or CYP1A1 or CYP1A2 or CYP4B1 or CYP2U1 or CYP3A4 or CYP3A7 or CYP2C19 or CYP2S1 or CYP4F11 or CYP4Z1 or CYP4F12 or CYP4X1 or CYP4F8 or CYP2B6 or CYP2F1 or CYP2A13 or CYP2A7 or CYP2A6 or CYP3A7-CYP3A51P | -
MAR00940 | arachidonate + H+ + NADPH + O2 -> 19(S)-HETE + H2O + NADP+ | cytosol | 1.14.14.1 | CYP3A43 or CYP2D6 or CYP3A5 or CYP2C18 or CYP2E1 or CYP2J2 or CYP19A1 or CYP1B1 or CYP2C9 or CYP2C8 or CYP1A1 or CYP1A2 or CYP4B1 or CYP2U1 or CYP3A4 or CYP3A7 or CYP2C19 or CYP2S1 or CYP4F11 or CYP4Z1 or CYP4F12 or CYP4X1 or CYP4F8 or CYP2B6 or CYP2F1 or CYP2A13 or CYP2A7 or CYP2A6 | -
MAR00941 | arachidonate + H+ + NADPH + O2 -> 20-hydroxy-arachidonate + H2O + NADP+ | cytosol | 1.14.15.3 | CYP4A22 or CYP4A11 | - Closed in the default model.
MAR00942 | arachidonate + H+ + NADPH + O2 -> 5,6-EET + H2O + NADP+ | cytosol | 1.14.14.1 | CYP3A43 or CYP2D6 or CYP3A5 or CYP2C18 or CYP2E1 or CYP2J2 or CYP19A1 or CYP1B1 or CYP2C9 or CYP2C8 or CYP1A1 or CYP1A2 or CYP4B1 or CYP2U1 or CYP3A4 or CYP3A7 or CYP2C19 or CYP2S1 or CYP4F11 or CYP4Z1 or CYP4F12 or CYP4X1 or CYP4F8 or CYP2B6 or CYP2F1 or CYP2A13 or CYP2A7 or CYP2A6 | - Closed in the default model.
MAR00945 | 5,6-EET + H2O -> 5,6-DHET | cytosol | 3.3.2.9, 3.3.2.10 | EPHX2 or EPHX1 | -
MAR00943 | arachidonate + FADH2 + O2 -> 5,6-EET + FAD + H2O | cytosol | 1.14.14.1 | CYP3A43 or CYP2D6 or CYP3A5 or CYP2C18 or CYP2E1 or CYP2J2 or CYP19A1 or CYP1B1 or CYP2C9 or CYP2C8 or CYP1A1 or CYP1A2 or CYP4B1 or CYP2U1 or CYP3A4 or CYP3A7 or CYP2C19 or CYP2S1 or CYP4F11 or CYP4Z1 or CYP4F12 or CYP4X1 or CYP4F8 or CYP2B6 or CYP2F1 or CYP2A13 or CYP2A7 or CYP2A6 or CYP3A7-CYP3A51P | 8651708 Closed in the default model.
MAR00944 | arachidonate + FADH2 + O2 -> 5,6-EET + FAD + H2O | endoplasmic reticulum | 1.14.14.1 | CYP3A43 or CYP2D6 or CYP3A5 or CYP2C18 or CYP2E1 or CYP2J2 or CYP19A1 or CYP1B1 or CYP2C9 or CYP2C8 or CYP1A1 or CYP1A2 or CYP4B1 or CYP2U1 or CYP3A4 or CYP3A7 or CYP2C19 or CYP2S1 or CYP4F11 or CYP4Z1 or CYP4F12 or CYP4X1 or CYP4F8 or CYP2B6 or CYP2F1 or CYP2A13 or CYP2A7 or CYP2A6 or CYP3A7-CYP3A51P | 8651708
MAR00946 | arachidonate + H+ + NADPH + O2 -> 8,9-EET + H2O + NADP+ | cytosol | 1.14.14.1 | CYP3A43 or CYP2D6 or CYP3A5 or CYP2C18 or CYP2E1 or CYP2J2 or CYP19A1 or CYP1B1 or CYP2C9 or CYP2C8 or CYP1A1 or CYP1A2 or CYP4B1 or CYP2U1 or CYP3A4 or CYP3A7 or CYP2C19 or CYP2S1 or CYP4F11 or CYP4Z1 or CYP4F12 or CYP4X1 or CYP4F8 or CYP2B6 or CYP2F1 or CYP2A13 or CYP2A7 or CYP2A6 | - Closed in the default model.
MAR00949 | 8,9-EET + H2O -> 8,9-DHET | cytosol | 3.3.2.9, 3.3.2.10 | EPHX2 or EPHX1 | -
MAR00947 | arachidonate + FADH2 + O2 -> 8,9-EET + FAD + H2O | cytosol | 1.14.14.1 | CYP3A43 or CYP2D6 or CYP3A5 or CYP2C18 or CYP2E1 or CYP2J2 or CYP19A1 or CYP1B1 or CYP2C9 or CYP2C8 or CYP1A1 or CYP1A2 or CYP4B1 or CYP2U1 or CYP3A4 or CYP3A7 or CYP2C19 or CYP2S1 or CYP4F11 or CYP4Z1 or CYP4F12 or CYP4X1 or CYP4F8 or CYP2B6 or CYP2F1 or CYP2A13 or CYP2A7 or CYP2A6 or CYP3A7-CYP3A51P | 8651708 Closed in the default model.
MAR00948 | arachidonate + FADH2 + O2 -> 8,9-EET + FAD + H2O | endoplasmic reticulum | 1.14.14.1 | CYP3A43 or CYP2D6 or CYP3A5 or CYP2C18 or CYP2E1 or CYP2J2 or CYP19A1 or CYP1B1 or CYP2C9 or CYP2C8 or CYP1A1 or CYP1A2 or CYP4B1 or CYP2U1 or CYP3A4 or CYP3A7 or CYP2C19 or CYP2S1 or CYP4F11 or CYP4Z1 or CYP4F12 or CYP4X1 or CYP4F8 or CYP2B6 or CYP2F1 or CYP2A13 or CYP2A7 or CYP2A6 or CYP3A7-CYP3A51P | 8651708
MAR00950 | arachidonate + H+ + NADPH + O2 -> 11,12-EET + H2O + NADP+ | cytosol | 1.14.14.1 | CYP3A43 or CYP2D6 or CYP3A5 or CYP2C18 or CYP2E1 or CYP2J2 or CYP19A1 or CYP1B1 or CYP2C9 or CYP2C8 or CYP1A1 or CYP1A2 or CYP4B1 or CYP2U1 or CYP3A4 or CYP3A7 or CYP2C19 or CYP2S1 or CYP4F11 or CYP4Z1 or CYP4F12 or CYP4X1 or CYP4F8 or CYP2B6 or CYP2F1 or CYP2A13 or CYP2A7 or CYP2A6 | - Closed in the default model.
MAR00953 | 11,12-EET + H2O -> 11,12-DHET | cytosol | 3.3.2.9, 3.3.2.10 | EPHX2 or EPHX1 | -
MAR01065 | 11,12-EET + ATP + CoA + 2 H2O + NAD+ + O2 -> 9,10-epoxy-(6Z,12Z)-octadecadienoic acid + acetyl-CoA + AMP + H2O2 + NADH + PPi | cytosol | 1.1.1.35, 1.3.3.6, 2.3.1.154, 2.3.1.16, 3.1.2.2, 4.2.1.17, 5.1.99.4, 6.2.1.- | ACAA1 or HSD17B10 or HADHA or ACOX3 or ACOT7 or ACOT8 or ACOT2 or ECHS1 or SLC27A1 or HSD17B4 or BAAT or HADHB or HADH or SLC27A2 or SLC27A3 or AASDH or ACOX1 or ACSF2 or SLC27A4 or ACAA2 or ACSF3 or ACOT4 or ACOT1 or AMACR | -
MAR01066 | 9,10-epoxy-(6Z,12Z)-octadecadienoic acid + ATP + CoA + 2 H2O + NAD+ + O2 -> 7,8-epoxy-(4Z,10Z)-hexadecadienoic acid + acetyl-CoA + AMP + 2 H+ + H2O2 + NADH + PPi | cytosol | 1.1.1.35, 1.3.3.6, 2.3.1.154, 2.3.1.16, 3.1.2.2, 4.2.1.17, 5.1.99.4, 6.2.1.- | ACAA1 or HSD17B10 or HADHA or ACOX3 or ACOT7 or ACOT8 or ACOT2 or ECHS1 or SLC27A1 or HSD17B4 or BAAT or HADHB or HADH or SLC27A2 or SLC27A3 or AASDH or ACOX1 or ACSF2 or SLC27A4 or ACAA2 or ACSF3 or ACOT4 or ACOT1 or AMACR | -
MAR01067 | 7,8-epoxy-(4Z,10Z)-hexadecadienoic acid + ATP + CoA + 2 H2O + NAD+ + O2 -> 5,6-epoxy-(8Z)-tetradecenoic acid + acetyl-CoA + AMP + H2O2 + NADH + PPi | cytosol | 1.1.1.35, 1.3.3.6, 2.3.1.154, 2.3.1.16, 3.1.2.2, 4.2.1.17, 5.1.99.4, 6.2.1.- | ACAA1 or HSD17B10 or HADHA or ACOX3 or ACOT7 or ACOT8 or ACOT2 or ECHS1 or SLC27A1 or HSD17B4 or BAAT or HADHB or HADH or SLC27A2 or SLC27A3 or AASDH or ACOX1 or ACSF2 or SLC27A4 or ACAA2 or ACSF3 or ACOT4 or ACOT1 or AMACR | -
MAR00951 | arachidonate + FADH2 + O2 -> 11,12-EET + FAD + H2O | cytosol | 1.14.14.1 | CYP3A43 or CYP2D6 or CYP3A5 or CYP2C18 or CYP2E1 or CYP2J2 or CYP19A1 or CYP1B1 or CYP2C9 or CYP2C8 or CYP1A1 or CYP1A2 or CYP4B1 or CYP2U1 or CYP3A4 or CYP3A7 or CYP2C19 or CYP2S1 or CYP4F11 or CYP4Z1 or CYP4F12 or CYP4X1 or CYP4F8 or CYP2B6 or CYP2F1 or CYP2A13 or CYP2A7 or CYP2A6 or CYP3A7-CYP3A51P | 8651708 Closed in the default model.
MAR00954 | arachidonate + H+ + NADPH + O2 -> 14,15-EET + H2O + NADP+ | cytosol | 1.14.14.1 | CYP3A43 or CYP2D6 or CYP3A5 or CYP2C18 or CYP2E1 or CYP2J2 or CYP19A1 or CYP1B1 or CYP2C9 or CYP2C8 or CYP1A1 or CYP1A2 or CYP4B1 or CYP2U1 or CYP3A4 or CYP3A7 or CYP2C19 or CYP2S1 or CYP4F11 or CYP4Z1 or CYP4F12 or CYP4X1 or CYP4F8 or CYP2B6 or CYP2F1 or CYP2A13 or CYP2A7 or CYP2A6 | - Closed in the default model.
MAR00957 | 14,15-EET + H2O -> 14,15-DHET | cytosol | 3.3.2.9, 3.3.2.10 | EPHX2 or EPHX1 | -
MAR01068 | 14,15-EET + ATP + CoA + 2 H2O + NAD+ + O2 -> 12,13-epoxy-(6Z,9Z)-octadecadienoic acid + acetyl-CoA + AMP + H2O2 + NADH + PPi | cytosol | 1.1.1.35, 1.3.3.6, 2.3.1.154, 2.3.1.16, 3.1.2.2, 4.2.1.17, 5.1.99.4, 6.2.1.- | ACAA1 or HSD17B10 or HADHA or ACOX3 or ACOT7 or ACOT8 or ACOT2 or ECHS1 or SLC27A1 or HSD17B4 or BAAT or HADHB or HADH or SLC27A2 or SLC27A3 or AASDH or ACOX1 or ACSF2 or SLC27A4 or ACAA2 or ACSF3 or ACOT4 or ACOT1 or AMACR | -
MAR01069 | 12,13-epoxy-(6Z,9Z)-octadecadienoic acid + ATP + CoA + 2 H2O + NAD+ + O2 -> 10,11-epoxy-(4Z,7Z)-hexadecadienoic acid + acetyl-CoA + AMP + 2 H+ + H2O2 + NADH + PPi | cytosol | 1.1.1.35, 1.3.3.6, 2.3.1.154, 2.3.1.16, 3.1.2.2, 4.2.1.17, 5.1.99.4, 6.2.1.- | ACAA1 or HSD17B10 or HADHA or ACOX3 or ACOT7 or ACOT8 or ACOT2 or ECHS1 or SLC27A1 or HSD17B4 or BAAT or HADHB or HADH or SLC27A2 or SLC27A3 or AASDH or ACOX1 or ACSF2 or SLC27A4 or ACAA2 or ACSF3 or ACOT4 or ACOT1 or AMACR | -
MAR01070 | 10,11-epoxy-(4Z,7Z)-hexadecadienoic acid + ATP + CoA + H+ + 2 H2O + NAD+ + O2 -> 8,9-epoxy-(5Z)-tetradecenoic acid + acetyl-CoA + AMP + H2O2 + NADH + PPi | cytosol | 1.1.1.35, 1.3.3.6, 2.3.1.154, 2.3.1.16, 3.1.2.2, 4.2.1.17, 5.1.99.4, 6.2.1.- | ACAA1 or HSD17B10 or HADHA or ACOX3 or ACOT7 or ACOT8 or ACOT2 or ECHS1 or SLC27A1 or HSD17B4 or BAAT or HADHB or HADH or SLC27A2 or SLC27A3 or AASDH or ACOX1 or ACSF2 or SLC27A4 or ACAA2 or ACSF3 or ACOT4 or ACOT1 or AMACR | -
MAR00955 | arachidonate + FADH2 + O2 -> 14,15-EET + FAD + H2O | cytosol | 1.14.14.1 | CYP3A43 or CYP2D6 or CYP3A5 or CYP2C18 or CYP2E1 or CYP2J2 or CYP19A1 or CYP1B1 or CYP2C9 or CYP2C8 or CYP1A1 or CYP1A2 or CYP4B1 or CYP2U1 or CYP3A4 or CYP3A7 or CYP2C19 or CYP2S1 or CYP4F11 or CYP4Z1 or CYP4F12 or CYP4X1 or CYP4F8 or CYP2B6 or CYP2F1 or CYP2A13 or CYP2A7 or CYP2A6 or CYP3A7-CYP3A51P | 8651708 Closed in the default model.
MAR00956 | arachidonate + FADH2 + O2 -> 14,15-EET + FAD + H2O | endoplasmic reticulum | 1.14.14.1 | CYP3A43 or CYP2D6 or CYP3A5 or CYP2C18 or CYP2E1 or CYP2J2 or CYP19A1 or CYP1B1 or CYP2C9 or CYP2C8 or CYP1A1 or CYP1A2 or CYP4B1 or CYP2U1 or CYP3A4 or CYP3A7 or CYP2C19 or CYP2S1 or CYP4F11 or CYP4Z1 or CYP4F12 or CYP4X1 or CYP4F8 or CYP2B6 or CYP2F1 or CYP2A13 or CYP2A7 or CYP2A6 or CYP3A7-CYP3A51P | 8651708
MAR00958 | arachidonate + O2 -> 5(S)-HPETE | cytosol | 1.13.11.34 | ALOX5 | 3118366, 3164719, 3006030 Closed in the default model.
MAR00959 | 5(S)-HPETE -> H2O + leukotriene A4 | cytosol | 1.13.11.34 | ALOX5 | 3164719, 3118366, 3006030 Closed in the default model.
MAR00960 | 5(S)-HPETE + 2 GSH -> 5(S)-HETE + GSSG + H2O | cytosol | 1.11.1.9 | GPX7 or PRDX6 or GPX8 or GPX4 or GPX2 or GPX6 or GPX3 or GPX5 or GPX1 | - Closed in the default model.
MAR00961 | 5(S)-HETE + 2 H+ + O2 -> H2O + leukotriene B4 | cytosol | 1.13.11.31 | ALOX12 | 1326548, 7929234 Closed in the default model.
MAR03886: Carbonyl Reductase (NADPH) | leukotriene B4 + NADP+ <-> 5-oxo-12-HETE + H+ + NADPH | cytosol | 1.1.1.184 | CBR1 or CBR3 | 1326548, 7929234
MAR00979 | 5-oxo-12-HETE <-> 5-oxo-6-trans-LTB4 | cytosol | - | - | 1326548, 7929234
MAR03909: Leukotriene-B4 20-Monooxygenase | H+ + leukotriene B4 + NADPH + O2 -> 5,12,20-TriHETE + H2O + NADP+ | cytosol | 1.14.13.30 | - | 10224163, 2377602, 9837935
MAR00969 | 5(S)-HETE + H+ + NADPH + O2 -> 20-hydroxy-5S-HETE + H2O + NADP+ | cytosol | 1.14.13.30 | CYP4F11 or CYP4F22 or CYP4F2 or CYP4F8 or CYP4F3 | 7929234, 1326548
MAR00971 | 5(S)-HETE + 2 H+ + O2 -> 5,15-DiHETE + H2O | cytosol | 1.13.11.34 | ALOX5 | 1326548, 7929234
MAR00973 | 5(S)-HETE + NADP+ -> 5-oxo-ETE + H+ + NADPH | cytosol | 1.1.1.184 | DHRS4 or CBR1 or CBR3 | 1326548, 7929234 Closed in the default model.
MAR00976 | 5-oxo-ETE + 2 H+ + O2 -> 5-oxo-12-HETE + H2O | cytosol | 1.13.11.31 | ALOX12 | 7929234, 1326548 Closed in the default model.
MAR03932: Arachidonate 12-Lipoxygenase | 2 5-oxo-ETE + O2 -> 2 5-oxo-12-HETE | cytosol | 1.13.11.31 | ALOX12 | 1326548, 7929234 Closed in the default model.
MAR00963 | 5(S)-HPETE + 2 GSH -> 5(S)-HETE + GSSG + H2O | mitochondria | 1.11.1.9 | GPX7 or PRDX6 or GPX8 or GPX4 or GPX2 or GPX6 or GPX3 or GPX5 or GPX1 | -
MAR00964 | 5(S)-HETE + 2 H+ + O2 -> H2O + leukotriene B4 | mitochondria | 1.13.11.31 | ALOX12 | 1326548, 7929234
MAR03887: Carbonyl Reductase (NADPH) | leukotriene B4 + NADP+ -> H+ + NADPH + 5-oxo-12-HETE | mitochondria | 1.1.1.184 | DHRS4 | 1326548, 7929234 Closed in the default model.
MAR03894: Carbonyl Reductase (NADPH) | 5(S)-HETE + NADP+ -> H+ + NADPH + 5-oxo-ETE | mitochondria | 1.1.1.184 | DHRS4 | 1326548, 7929234 Closed in the default model.
MAR03934: Arachidonate 12-Lipoxygenase | O2 + 2 5-oxo-ETE -> 2 5-oxo-12-HETE | mitochondria | 1.13.11.31 | - | 1326548, 7929234 Closed in the default model.
MAR00967 | 5(S)-HETE + 2 H+ + O2 -> H2O + leukotriene B4 | endoplasmic reticulum | 1.13.11.31 | ALOX12 | 1326548, 7929234 Closed in the default model.
MAR00980 | 5,12-DiHETE + NADP+ -> 5-oxo-12-HETE + H+ + NADPH | cytosol | 1.1.1.184 | DHRS4 or CBR1 or CBR3 | 7929234, 1326548 Closed in the default model.
MAR00981 | 5,12-DiHETE + H+ + NADPH + O2 -> 5,12,20-TriHETE + H2O + NADP+ | cytosol | 1.14.13.30 | CYP4F11 or CYP4F22 or CYP4F2 or CYP4F8 or CYP4F3 | 9837935, 2377602, 10224163 Closed in the default model.
MAR00983 | arachidonate + O2 -> 15(S)-HPETE | cytosol | 1.13.11.33 | ALOX15 or ALOX15B | - Closed in the default model.
MAR00991 | 15(S)-HPETE <-> 15H-11,12-EETA | cytosol | 1.14.14.1 | CYP3A43 or CYP2D6 or CYP3A5 or CYP2C18 or CYP2E1 or CYP2J2 or CYP19A1 or CYP1B1 or CYP2C9 or CYP2C8 or CYP1A1 or CYP1A2 or CYP4B1 or CYP2U1 or CYP3A4 or CYP3A7 or CYP2C19 or CYP2S1 or CYP4F11 or CYP4Z1 or CYP4F12 or CYP4X1 or CYP4F8 or CYP2B6 or CYP2F1 or CYP2A13 or CYP2A7 or CYP2A6 | -
MAR00992 | 11,12,15-THETA <-> 15H-11,12-EETA + H2O | cytosol | 1.14.14.1 | CYP3A43 or CYP2D6 or CYP3A5 or CYP2C18 or CYP2E1 or CYP2J2 or CYP19A1 or CYP1B1 or CYP2C9 or CYP2C8 or CYP1A1 or CYP1A2 or CYP4B1 or CYP2U1 or CYP3A4 or CYP3A7 or CYP2C19 or CYP2S1 or CYP4F11 or CYP4Z1 or CYP4F12 or CYP4X1 or CYP4F8 or CYP2B6 or CYP2F1 or CYP2A13 or CYP2A7 or CYP2A6 | -
MAR00993 | 11h-14,15-EETA <-> 15(S)-HPETE | cytosol | 1.14.14.1 | CYP3A43 or CYP2D6 or CYP3A5 or CYP2C18 or CYP2E1 or CYP2J2 or CYP19A1 or CYP1B1 or CYP2C9 or CYP2C8 or CYP1A1 or CYP1A2 or CYP4B1 or CYP2U1 or CYP3A4 or CYP3A7 or CYP2C19 or CYP2S1 or CYP4F11 or CYP4Z1 or CYP4F12 or CYP4X1 or CYP4F8 or CYP2B6 or CYP2F1 or CYP2A13 or CYP2A7 or CYP2A6 | -
MAR01010 | 14,15-DiHETE <-> 15(S)-HPETE | cytosol | 1.13.11.31 | ALOX12 | 10224163
MAR01015 | 15(S)-HPETE + O2 -> 5,6-epoxytetraene + H2O2 | cytosol | 1.13.11.34 | ALOX5 | 9870464, 11323741 Closed in the default model.
MAR01020 | 5,6-epoxytetraene + H2O -> lipoxin B4 | cytosol | 3.3.2.9, 3.3.2.10 | EPHX2 or EPHX1 | 11323741, 9870464 Closed in the default model.
MAR01025 | 5,6-epoxytetraene + H2O -> lipoxin A4 | cytosol | 3.3.2.9, 3.3.2.10 | EPHX2 or EPHX1 | 9870464, 11323741 Closed in the default model.
MAR00985 | arachidonate + O2 -> 15(S)-HPETE | nucleus | 1.13.11.33 | ALOX15 or ALOX15B | -
MAR01011 | 14,15-DiHETE <-> 15(S)-HPETE | nucleus | 1.13.11.31 | ALOX12 | 10224163
MAR01016 | 15(S)-HPETE + O2 -> 5,6-epoxytetraene + H2O2 | nucleus | 1.13.11.34 | ALOX5 | 9870464, 11323741 Closed in the default model.
MAR01021 | 5,6-epoxytetraene + H2O <-> lipoxin B4 | nucleus | 3.3.2.9, 3.3.2.10 | EPHX2 or EPHX1 | 11323741, 9870464
MAR01026 | 5,6-epoxytetraene + H2O <-> lipoxin A4 | nucleus | 3.3.2.9, 3.3.2.10 | EPHX2 or EPHX1 | 9870464, 11323741
MAR00986 | arachidonate + O2 -> 15(S)-HPETE | endoplasmic reticulum | 1.13.11.33 | ALOX15 or ALOX15B | -
MAR01017 | 15(S)-HPETE + O2 -> 5,6-epoxytetraene + H2O2 | endoplasmic reticulum | 1.13.11.34 | ALOX5 | 9870464, 11323741
MAR01022 | 5,6-epoxytetraene + H2O <-> lipoxin B4 | endoplasmic reticulum | 3.3.2.9, 3.3.2.10 | EPHX2 or EPHX1 | 11323741, 9870464
MAR01027 | 5,6-epoxytetraene + H2O <-> lipoxin A4 | endoplasmic reticulum | 3.3.2.9, 3.3.2.10 | EPHX2 or EPHX1 | 9870464, 11323741
MAR00994 | 11,14,15-THETA <-> 11h-14,15-EETA + H2O | cytosol | 1.14.14.1 | CYP3A43 or CYP2D6 or CYP3A5 or CYP2C18 or CYP2E1 or CYP2J2 or CYP19A1 or CYP1B1 or CYP2C9 or CYP2C8 or CYP1A1 or CYP1A2 or CYP4B1 or CYP2U1 or CYP3A4 or CYP3A7 or CYP2C19 or CYP2S1 or CYP4F11 or CYP4Z1 or CYP4F12 or CYP4X1 or CYP4F8 or CYP2B6 or CYP2F1 or CYP2A13 or CYP2A7 or CYP2A6 | -
MAR00995 | arachidonate + H+ + NADPH + O2 -> 15(R)-HETE + H2O + NADP+ | cytosol | 1.14.99.1 | PTGS2 or PTGS1 | -
MAR00998 | 15(R)-HETE + O2 -> (5S,6S)-epoxy-(15R)-hydroxy-ETE + H2O | cytosol | 1.13.11.34 | ALOX5 | 11323741, 11323741, 9870464
MAR01002 | (5S,6S)-epoxy-(15R)-hydroxy-ETE + H2O <-> 15-epi-lipoxin A4 | cytosol | 3.3.2.9, 3.3.2.10 | EPHX2 or EPHX1 | 11323741, 9870464, 11323741
MAR01006 | (5S,6S)-epoxy-(15R)-hydroxy-ETE + H2O <-> 15-epi-lipoxin B4 | cytosol | 3.3.2.9, 3.3.2.10 | EPHX2 or EPHX1 | 11323741, 11323741, 9870464
MAR00997 | arachidonate + H+ + NADPH + O2 -> 15(R)-HETE + H2O + NADP+ | endoplasmic reticulum | 1.14.99.1 | PTGS2 or PTGS1 | -
MAR01000 | 15(R)-HETE + O2 -> (5S,6S)-epoxy-(15R)-hydroxy-ETE + H2O | endoplasmic reticulum | 1.13.11.34 | ALOX5 | 11323741, 11323741, 9870464
MAR01004 | (5S,6S)-epoxy-(15R)-hydroxy-ETE + H2O <-> 15-epi-lipoxin A4 | endoplasmic reticulum | 3.3.2.9, 3.3.2.10 | EPHX2 or EPHX1 | 11323741, 9870464, 11323741
MAR01008 | (5S,6S)-epoxy-(15R)-hydroxy-ETE + H2O <-> 15-epi-lipoxin B4 | endoplasmic reticulum | 3.3.2.9, 3.3.2.10 | EPHX2 or EPHX1 | 11323741, 11323741, 9870464
MAR01013 | 14,15-DiHETE + 2 H+ + O2 -> H2O + lipoxin B4 | cytosol | 1.13.11.34 | ALOX5 | 9870464, 11323741 Closed in the default model.
MAR01014 | 14,15-DiHETE + 2 H+ + O2 -> H2O + lipoxin B4 | nucleus | 1.13.11.34 | ALOX5 | 9870464, 11323741
MAR01029 | arachidonate + O2 -> 12(S)-HPETE | cytosol | 1.13.11.31 | ALOX12 | - Closed in the default model.
MAR01037 | 12(S)-HPETE + 2 GSH -> 12(S)-HETE + GSSG + H2O | cytosol | 1.13.11.31 | ALOX12 | -
MAR01040 | 12(S)-HETE + NADP+ -> 12-oxoETE + H+ + NADPH | cytosol | - | - | -
MAR01071 | 12(S)-HETE + H+ + NADPH + O2 -> 12,20-diHETE + H2O + NADP+ | cytosol | 1.14.13.30 | CYP4F11 or CYP4F22 or CYP4F2 or CYP4F8 or CYP4F3 | 3040745
MAR01073 | 12(S)-HETE + 2 H+ + O2 -> 11,12-dihydroxy-(5E,7E,9E,14Z)-eicosatetraenoate + H2O | cytosol | 1.13.11.31 | ALOX12 | -
MAR01074 | 12(S)-HETE + H+ + NADH <-> 12-hetre + NAD+ | cytosol | 1.3.1.- | PTGR1 or HSD17B12 or TECRL | -
MAR01075 | 12(S)-HETE + 2 H+ + O2 -> H2O + leukotriene B4 | cytosol | 1.13.11.34 | ALOX5 | 9837935, 2377602, 10224163 Closed in the default model.
MAR01041 | 12(S)-HPETE <-> hepoxilin B3 | cytosol | 5.4.4.- | - | -
MAR01042 | H2O + hepoxilin B3 <-> trioxilin B3 | cytosol | - | - | -
MAR01043 | 12(S)-HPETE <-> hepoxilin A3 | cytosol | 1.11.1.9 | GPX7 or PRDX6 or GPX8 or GPX4 or GPX2 or GPX6 or GPX3 or GPX5 or GPX1 | 9837935, 3942774, 2377602, 10224163
MAR01050 | GSH + hepoxilin A3 <-> hepoxilin A3-c | cytosol | 2.5.1.18 | MGST1 or GSTO2 or GSTP1 or MGST2 or GSTT2 or GSTZ1 or GSTT2B or GSTM1 or GSTM5 or GSTM3 or MGST3 or PTGES or GSTO1 or HPGDS or GSTM4 or GSTA4 or GSTA3 or GSTA5 or GSTK1 or GSTM2 or GSTA1 or GSTA2 | 9755286
MAR01055 | H2O + hepoxilin A3 <-> trioxilin A3 | cytosol | 3.3.2.9, 3.3.2.10 | EPHX2 or EPHX1 | 3942774
MAR01059 | H+ + hepoxilin A3 + NADPH + O2 -> 20-OH-hepoxilin A3 + H2O + NADP+ | cytosol | 1.14.13.30 | CYP4F11 or CYP4F22 or CYP4F2 or CYP4F8 or CYP4F3 | 9837935, 2377602, 10224163
MAR01030 | arachidonate + O2 -> 12(S)-HPETE | extracellular | 1.13.11.31 | ALOX12 | - Closed in the default model.
MAR01045 | 12(S)-HPETE <-> hepoxilin A3 | extracellular | 1.11.1.9 | GPX7 or PRDX6 or GPX8 or GPX4 or GPX2 or GPX6 or GPX3 or GPX5 or GPX1 | 9837935, 3942774, 2377602, 10224163
MAR01033 | arachidonate + O2 -> 12(S)-HPETE | endoplasmic reticulum | 1.13.11.31 | ALOX12 | -
MAR01039 | 12(S)-HPETE + 2 GSH -> 12(S)-HETE + GSSG + H2O | endoplasmic reticulum | 1.13.11.31 | ALOX12 | -
MAR01072 | 12(S)-HETE + H+ + NADPH + O2 -> 12,20-diHETE + H2O + NADP+ | endoplasmic reticulum | 1.14.13.30 | CYP4F11 or CYP4F22 or CYP4F2 or CYP4F8 or CYP4F3 | 3040745
MAR01077 | 12(S)-HETE + 2 H+ + O2 -> H2O + leukotriene B4 | endoplasmic reticulum | 1.13.11.34 | ALOX5 | 9837935, 2377602, 10224163 Closed in the default model.
MAR01049 | 12(S)-HPETE <-> hepoxilin A3 | endoplasmic reticulum | 1.11.1.9 | GPX7 or PRDX6 or GPX8 or GPX4 or GPX2 or GPX6 or GPX3 or GPX5 or GPX1 | 9837935, 3942774, 2377602, 10224163
MAR01057 | H2O + hepoxilin A3 <-> trioxilin A3 | endoplasmic reticulum | 3.3.2.9, 3.3.2.10 | EPHX2 or EPHX1 | 3942774
MAR01061 | H+ + hepoxilin A3 + NADPH + O2 -> 20-OH-hepoxilin A3 + H2O + NADP+ | endoplasmic reticulum | 1.14.13.30 | CYP4F11 or CYP4F22 or CYP4F2 or CYP4F8 or CYP4F3 | 9837935, 2377602, 10224163
MAR01062 | arachidonate + O2 -> 8(S)-HPETE | cytosol | 1.13.11.31 | ALOX12 | -
MAR01063 | 8(S)-HPETE + 2 GSH -> 8(S)-HETE + GSSG + H2O | cytosol | 1.13.11.31 | ALOX12 | -
MAR01064 | arachidonate + O2 -> (11R)-HPETE | cytosol | 1.13.11.31 | ALOX12 | -
MAR03015 | arachidonyl-CoA + H2O -> arachidonate + CoA + H+ | peroxisome | 3.1.2.2, 3.1.2.22 | ACOT7 or ACOT2 or PPT1 or BAAT or ACOT4 or ACOT1 or ACOT6 or PPT2 or EGFL8 | 10092594, 6151837 Closed in the default model.
MAR00987 | arachidonate + O2 -> 15(S)-HPETE | peroxisome | 1.13.11.33 | ALOX15 or ALOX15B | -
MAR01018 | 15(S)-HPETE + O2 -> 5,6-epoxytetraene + H2O2 | peroxisome | 1.13.11.34 | ALOX5 | 9870464, 11323741
MAR01023 | 5,6-epoxytetraene + H2O <-> lipoxin B4 | peroxisome | 3.3.2.9, 3.3.2.10 | EPHX2 or EPHX1 | 11323741, 9870464
MAR01028 | 5,6-epoxytetraene + H2O <-> lipoxin A4 | peroxisome | 3.3.2.9, 3.3.2.10 | EPHX2 or EPHX1 | 9870464, 11323741
MAR00996 | arachidonate + H+ + NADPH + O2 -> 15(R)-HETE + H2O + NADP+ | peroxisome | 1.14.99.1 | PTGS2 or PTGS1 | -
MAR00999 | 15(R)-HETE + O2 -> (5S,6S)-epoxy-(15R)-hydroxy-ETE + H2O | peroxisome | 1.13.11.34 | ALOX5 | 11323741, 11323741, 9870464
MAR01003 | (5S,6S)-epoxy-(15R)-hydroxy-ETE + H2O <-> 15-epi-lipoxin A4 | peroxisome | 3.3.2.9, 3.3.2.10 | EPHX2 or EPHX1 | 11323741, 9870464, 11323741
MAR01007 | (5S,6S)-epoxy-(15R)-hydroxy-ETE + H2O <-> 15-epi-lipoxin B4 | peroxisome | 3.3.2.9, 3.3.2.10 | EPHX2 or EPHX1 | 11323741, 11323741, 9870464
MAR01034 | arachidonate + O2 -> 12(S)-HPETE | peroxisome | 1.13.11.31 | ALOX12 | -
MAR01048 | 12(S)-HPETE <-> hepoxilin A3 | peroxisome | 1.11.1.9 | GPX7 or PRDX6 or GPX8 or GPX4 or GPX2 or GPX6 or GPX3 or GPX5 or GPX1 | 9837935, 3942774, 2377602, 10224163
MAR01054 | GSH + hepoxilin A3 <-> hepoxilin A3-c | peroxisome | 2.5.1.18 | MGST1 or GSTO2 or GSTP1 or MGST2 or GSTT2 or GSTZ1 or GSTT2B or GSTM1 or GSTM5 or GSTM3 or MGST3 or PTGES or GSTO1 or HPGDS or GSTM4 or GSTA4 or GSTA3 or GSTA5 or GSTK1 or GSTM2 or GSTA1 or GSTA2 | 9755286
MAR01058 | H2O + hepoxilin A3 <-> trioxilin A3 | peroxisome | 3.3.2.9, 3.3.2.10 | EPHX2 or EPHX1 | 3942774

Genes: CYP3A43, CYP2D6, CYP3A5, CYP2C18, CYP2E1, CYP2J2, CYP19A1, CYP1B1, CYP2C9, CYP2C8, CYP1A1, CYP1A2, CYP4B1, CYP2U1, CYP3A4, CYP3A7, CYP2C19, CYP2S1, CYP4F11, CYP4Z1, CYP4F12, CYP4X1, CYP4F8, CYP2B6, CYP2F1, CYP2A13, CYP2A7, CYP2A6, CYP3A7-CYP3A51P, CYP4A22, CYP4A11, EPHX2, EPHX1, ALOX5, GPX7, PRDX6, GPX8, GPX4, GPX2, GPX6, GPX3, GPX5, GPX1, ALOX12, CYP4F22, CYP4F2, CYP4F3, DHRS4, CBR1, CBR3, ALOX15, ALOX15B, PTGS2, PTGS1, MGST1, GSTO2, GSTP1, MGST2, GSTT2, GSTZ1, GSTT2B, GSTM1, GSTM5, GSTM3, MGST3, PTGES, GSTO1, HPGDS, GSTM4, GSTA4, GSTA3, GSTA5, GSTK1, GSTM2, GSTA1, GSTA2, ACAA1, HSD17B10, HADHA, ACOX3, ACOT7, ACOT8, ACOT2, ECHS1, SLC27A1, HSD17B4, BAAT, HADHB, HADH, SLC27A2, SLC27A3, AASDH, ACOX1, ACSF2, SLC27A4, ACAA2, ACSF3, ACOT4, ACOT1, AMACR, PTGR1, HSD17B12, TECRL, PPT1, ACOT6, PPT2, EGFL8